D-Glutamine and D-glutamate metabolism in Gardnerella vaginalis
Subsystem of 2702.466 (emmamglass/bacterialvaginosis_interactions), a genome-scale metabolic model of Gardnerella vaginalis. It holds 3 reactions and 4 genes.
The model file names no subsystems; reactions are grouped by the subsystem or pathway that their identifiers have in BiGG, VMH, KEGG or MetaCyc, so a group may be only a fragment of its pathway.
Gene identifiers with a prefix, such as gvg:HMPREF0421_20475, appear to be sequence matches in KEGG and can belong to other species.

1. UDP-N-acetylmuramate:L-alanine ligase (ADP-forming) (rxn02286_c), EC 6.3.2.8
   UDP-MurNAc + ATP + L-Alanine → UDP-N-acetylmuramoyl-L-alanine + ADP + Phosphate + H+  (cytosol)
   Genes: gvg:HMPREF0421_20475 or ndk:I601_2734

2. UDP-N-acetylmuramoyl-L-alanine:D-glutamate ligase(ADP-forming) (rxn02008_c), EC 6.3.2.9
   D-Glutamate + UDP-N-acetylmuramoyl-L-alanine + ATP → UDP-N-acetylmuramoyl-L-alanyl-D-glutamate + ADP + Phosphate + H+  (cytosol)
   Genes: gvg:HMPREF0421_20472

3. Glutamate Racemase (rxn00193_c), EC 5.1.1.3
   L-Glutamate ⇌ D-Glutamate  (cytosol)
   Genes: gvg:HMPREF0421_20490

Genes: gvg:HMPREF0421_20475, ndk:I601_2734, gvg:HMPREF0421_20472, gvg:HMPREF0421_20490